# Carbon metabolism - Salinimicrobium sp. 3283s
KEGG pathway sazs01200
Organism: Salinimicrobium sp. 3283s (Prokaryotes > Bacteria > Bacteroidota > Salinimicrobium)
Derived from the reference map by orthology, which does not show that the pathway is active here.
Only part of this genome's gene assignments is listed here.
Class: Pathway map

Carbon metabolism is the most basic aspect of life. This map presents an overall view of central carbon metabolism, where the number of carbons is shown for each compound denoted by a circle, excluding a cofactor (CoA, CoM, THF, or THMPT) that is replaced by an asterisk. The map contains carbon utilization pathways of glycolysis (map00010), pentose phosphate pathway (map00030), and citrate cycle (map00020), and six known carbon fixation pathways (map00710 and map00720) as well as some pathways of methane metabolism (map00680). The six carbon fixation pathways are: (1) reductive pentose phosphate cycle (Calvin cycle) in plants and cyanobacteria that perform oxygenic photosynthesis, (2) reductive citrate cycle in photosynthetic green sulfur bacteria and some chemolithoautotrophs, (3) 3-hydroxypropionate bi-cycle in photosynthetic green nonsulfur bacteria, two variants of 4-hydroxybutyrate pathways in Crenarchaeota called (4) hydroxypropionate-hydroxybutyrate cycle and (5) dicarboxylate-hydroxybutyrate cycle, and (6) reductive acetyl-CoA pathway in methanogenic bacteria.

Glycolysis (Embden-Meyerhof pathway), glucose => pyruvate (module M00001, complete in this genome):
Step 1: alpha-D-Glucose => alpha-D-Glucose 6-phosphate. Reaction R01786 or R02189 or R09085.
Step 2: alpha-D-Glucose 6-phosphate <=> D-Fructose 6-phosphate (R13199, EC 5.3.1.9). Catalysed by glucose-6-phosphate isomerase: pgi (VS868_08400).
Step 3: D-Fructose 6-phosphate => D-Fructose 1,6-bisphosphate. ATP + D-Fructose 6-phosphate <=> ADP + D-Fructose 1,6-bisphosphate (R00756, EC 2.7.1.11). Catalysed by 6-phosphofructokinase 1: pfkA (VS868_13470).
Step 4: D-Fructose 1,6-bisphosphate <=> Glycerone phosphate + D-Glyceraldehyde 3-phosphate (R01068, EC 4.1.2.13). Catalysed by fructose-bisphosphate aldolase, class II: fbaA (VS868_02510).
Step 5: Glycerone phosphate <=> D-Glyceraldehyde 3-phosphate. D-Glyceraldehyde 3-phosphate <=> Glycerone phosphate (R01015, EC 5.3.1.1). Catalysed by triosephosphate isomerase (TIM): tpiA (VS868_10540).
Step 6: D-Glyceraldehyde 3-phosphate <=> 3-Phospho-D-glyceroyl phosphate. D-Glyceraldehyde 3-phosphate + Orthophosphate + NAD+ <=> 3-Phospho-D-glyceroyl phosphate + NADH + H+ (R01061, EC 1.2.1.12). Catalysed by glyceraldehyde 3-phosphate dehydrogenase (phosphorylating): gap (VS868_10655).
Step 7: 3-Phospho-D-glyceroyl phosphate <=> 3-Phospho-D-glycerate. Reaction R01512.
Step 8: 3-Phospho-D-glycerate <=> 2-Phospho-D-glycerate. 2-Phospho-D-glycerate <=> 3-Phospho-D-glycerate (R01518, EC 5.4.2.12). Catalysed by 2,3-bisphosphoglycerate-independent phosphoglycerate mutase: gpmI (VS868_02355).
Step 9: 2-Phospho-D-glycerate <=> Phosphoenolpyruvate. 2-Phospho-D-glycerate <=> Phosphoenolpyruvate + H2O (R00658, EC 4.2.1.11). Catalysed by enolase 1/2/3: eno (VS868_10295).
Step 10: Phosphoenolpyruvate => Pyruvate. ATP + Pyruvate <=> ADP + Phosphoenolpyruvate (R00200, EC 2.7.1.40). Catalysed by pyruvate kinase: pyk (VS868_08045).

Citrate cycle, second carbon oxidation, 2-oxoglutarate => oxaloacetate (module M00011, complete in this genome):
Step 1: 2-Oxoglutarate + Enzyme N6-(lipoyl)lysine => [Dihydrolipoyllysine-residue succinyltransferase] S-succinyldihydrolipoyllysine. Reaction R00621 then R03316 or R01700.
Step 2: [Dihydrolipoyllysine-residue succinyltransferase] S-succinyldihydrolipoyllysine => Succinyl-CoA + Enzyme N6-(dihydrolipoyl)lysine. Reaction R02570.
Step 3: Enzyme N6-(dihydrolipoyl)lysine => Enzyme N6-(lipoyl)lysine. Enzyme N6-(dihydrolipoyl)lysine + NAD+ <=> Enzyme N6-(lipoyl)lysine + NADH + H+ (R07618, EC 1.8.1.4). Catalysed by dihydrolipoyl dehydrogenase: lpdA (VS868_00895), lpdA (VS868_02030), lpdA (VS868_06290).
Step 4: Succinyl-CoA <=> Succinate. ATP + Succinate + CoA <=> ADP + Orthophosphate + Succinyl-CoA (R00405, EC 6.2.1.5). Catalysed by succinyl-CoA synthetase alpha subunit: sucD (VS868_14665); succinyl-CoA synthetase beta subunit: sucC (VS868_13270).
Step 5: Succinate <=> Fumarate. Quinone + Succinate <=> Hydroquinone + Fumarate (R02164, EC 1.3.5.1). Catalysed by succinate dehydrogenase cytochrome b subunit: VS868_05860, VS868_07955.
Step 6: Fumarate <=> (S)-Malate. (S)-Malate <=> Fumarate + H2O (R01082, EC 4.2.1.2). Catalysed by fumarate hydratase, class II: fumC (VS868_01630).
Step 7: (S)-Malate <=> Oxaloacetate. (S)-Malate + NAD+ <=> Oxaloacetate + NADH + H+ (R00342, EC 1.1.1.37). Catalysed by malate dehydrogenase: mdh (VS868_10420).

Glycine cleavage system (module M00621, complete in this genome):
Step 1: Glycine + Lipoylprotein <=> [Protein]-S8-aminomethyldihydrolipoyllysine + CO2 (R03425, EC 1.4.4.2). Catalysed by glycine cleavage system P protein (glycine dehydrogenase): gcvP (VS868_09980).
Step 2: [Protein]-S8-aminomethyldihydrolipoyllysine + Tetrahydrofolate <=> Dihydrolipoylprotein + 5,10-Methylenetetrahydrofolate + Ammonia (R04125, EC 2.1.2.10). Catalysed by glycine cleavage system T protein (aminomethyltransferase): gcvT (VS868_01650).
Step 3: Dihydrolipoylprotein => Lipoylprotein. Dihydrolipoylprotein + NAD+ <=> Lipoylprotein + NADH + H+ (R03815, EC 1.8.1.4). Catalysed by dihydrolipoyl dehydrogenase: lpdA.
Step 4: From the substrate of step 2: Glycine + Tetrahydrofolate => Ammonia + 5,10-Methylenetetrahydrofolate. Glycine + Tetrahydrofolate + NAD+ <=> 5,10-Methylenetetrahydrofolate + Ammonia + CO2 + NADH + H+ (R01221, EC 1.4.1.27). Catalysed by glycine cleavage system P protein (glycine dehydrogenase): gcvP; dihydrolipoyl dehydrogenase: lpdA; glycine cleavage system T protein (aminomethyltransferase): gcvT; glycine cleavage system H protein: gcvH (VS868_05105).

Pentose phosphate pathway, non-oxidative phase, fructose-6P => ribose-5P (module M00007, complete in this genome):
Step 1: D-Fructose 6-phosphate + D-Glyceraldehyde 3-phosphate <=> D-Erythrose 4-phosphate + D-Xylulose 5-phosphate. Reaction R01067.
Step 2: D-Erythrose 4-phosphate + D-Fructose 6-phosphate <=> Sedoheptulose 7-phosphate + D-Glyceraldehyde 3-phosphate. Sedoheptulose 7-phosphate + D-Glyceraldehyde 3-phosphate <=> D-Erythrose 4-phosphate + D-Fructose 6-phosphate (R08575, EC 2.2.1.2). Catalysed by transaldolase: fsa (VS868_03525), fsa (VS868_16130).
Step 3: Sedoheptulose 7-phosphate + D-Glyceraldehyde 3-phosphate <=> D-Ribose 5-phosphate + D-Xylulose 5-phosphate. Reaction R01641.
Step 4: D-Xylulose 5-phosphate <=> D-Ribulose 5-phosphate. D-Ribulose 5-phosphate <=> D-Xylulose 5-phosphate (R01529, EC 5.1.3.1). Catalysed by ribulose-phosphate 3-epimerase: rpe (VS868_02550), rpe (VS868_06315).
Step 5: D-Ribulose 5-phosphate <=> D-Ribose 5-phosphate. D-Ribose 5-phosphate <=> D-Ribulose 5-phosphate (R01056, EC 5.3.1.6). Catalysed by ribose 5-phosphate isomerase B: rpiB (VS868_07135).

Phosphate acetyltransferase-acetate kinase pathway, acetyl-CoA => acetate (module M00579, complete in this genome):
Step 1: Acetyl-CoA <=> Acetyl phosphate. Acetyl-CoA + Orthophosphate <=> CoA + Acetyl phosphate (R00230, EC 2.3.1.8). Catalysed by phosphate acetyltransferase: pta (VS868_15045).
Step 2: Acetyl phosphate <=> Acetate. ATP + Acetate <=> ADP + Acetyl phosphate (R00315, EC 2.7.2.1). Catalysed by acetate kinase: VS868_15040.

Reductive pentose phosphate cycle (Calvin cycle) (module M00165, partly present):
Step 1: CO2 + D-Ribulose 1,5-bisphosphate => 3-Phospho-D-glycerate. Reaction R00024.
Step 2: 3-Phospho-D-glycerate <=> 3-Phospho-D-glyceroyl phosphate. Reaction R01512.
Step 3: 3-Phospho-D-glyceroyl phosphate <=> D-Glyceraldehyde 3-phosphate. Reaction R01061 (gap), as in step 6 of module M00001.
Step 4: D-Glyceraldehyde 3-phosphate <=> Glycerone phosphate. Reaction R01015 (tpiA), as in step 5 of module M00001.
Step 5: D-Glyceraldehyde 3-phosphate + Glycerone phosphate <=> D-Fructose 1,6-bisphosphate. Reaction R01068 (fbaA), as in step 4 of module M00001.
Step 6: D-Fructose 1,6-bisphosphate => D-Fructose 6-phosphate. D-Fructose 1,6-bisphosphate + H2O <=> D-Fructose 6-phosphate + Orthophosphate (R00762, EC 3.1.3.11). Catalysed by fructose-1,6-bisphosphatase I: fbp (VS868_06000).
Step 7: D-Fructose 6-phosphate + D-Glyceraldehyde 3-phosphate <=> D-Erythrose 4-phosphate + D-Xylulose 5-phosphate. Reaction R01067.
Step 8: D-Erythrose 4-phosphate + Glycerone phosphate => Sedoheptulose 1,7-bisphosphate. Sedoheptulose 1,7-bisphosphate <=> Glycerone phosphate + D-Erythrose 4-phosphate (R01829, EC 4.1.2.13). Catalysed by fructose-bisphosphate aldolase, class II: fbaA.
Step 9: From the product of step 7: D-Erythrose 4-phosphate + D-Fructose 6-phosphate <=> Sedoheptulose 7-phosphate + D-Glyceraldehyde 3-phosphate. Reaction R08575 (fsa), as in step 2 of module M00007.
Step 10: From the product of step 8: Sedoheptulose 1,7-bisphosphate => Sedoheptulose 7-phosphate. Reaction R01845.
Step 11: Sedoheptulose 7-phosphate + D-Glyceraldehyde 3-phosphate <=> D-Ribose 5-phosphate + D-Xylulose 5-phosphate. Reaction R01641.
Step 12: D-Ribose 5-phosphate <=> D-Ribulose 5-phosphate. Reaction R01056 (rpiB), as in step 5 of module M00007.
Step 13: From the product of step 11: D-Xylulose 5-phosphate <=> D-Ribulose 5-phosphate. Reaction R01529 (rpe), as in step 4 of module M00007.
Step 14: D-Ribulose 5-phosphate => D-Ribulose 1,5-bisphosphate. Reaction R01523.

Propanoyl-CoA metabolism, propanoyl-CoA => succinyl-CoA (module M00741, partly present):
Step 1: Propanoyl-CoA => (S)-Methylmalonyl-CoA. ATP + Propanoyl-CoA + HCO3- <=> ADP + Orthophosphate + (S)-Methylmalonyl-CoA (R01859, EC 6.4.1.3). Catalysed by propionyl-CoA carboxylase beta subunit: VS868_13755.
Step 2: (S)-Methylmalonyl-CoA => (R)-Methylmalonyl-CoA. (R)-Methylmalonyl-CoA <=> (S)-Methylmalonyl-CoA (R02765, EC 5.1.99.1). Catalysed by methylmalonyl-CoA/ethylmalonyl-CoA epimerase: mce (VS868_06660), mce (VS868_07975).
Step 3: (R)-Methylmalonyl-CoA <=> Succinyl-CoA (R00833, EC 5.4.99.2). Catalysed by methylmalonyl-CoA mutase: VS868_00375.

Serine biosynthesis, glycerate-3P => serine (module M00020, partly present):
Step 1: 3-Phospho-D-glycerate => 3-Phosphonooxypyruvate. 3-Phospho-D-glycerate + NAD+ <=> 3-Phosphonooxypyruvate + NADH + H+ (R01513, EC 1.1.1.95). Catalysed by D-3-phosphoglycerate dehydrogenase / 2-oxoglutarate reductase: VS868_15720.
Step 2: 3-Phosphonooxypyruvate => O-Phospho-L-serine. O-Phospho-L-serine + 2-Oxoglutarate <=> 3-Phosphonooxypyruvate + L-Glutamate (R04173, EC 2.6.1.52). Catalysed by phosphoserine aminotransferase: serC (VS868_15715).
Step 3: O-Phospho-L-serine => L-Serine. Reaction R00582.

C4-dicarboxylic acid cycle, phosphoenolpyruvate carboxykinase type (module M00170, partly present):
Step 1: Phosphoenolpyruvate => Oxaloacetate. Orthophosphate + Oxaloacetate <=> H2O + Phosphoenolpyruvate + CO2 (R00345, EC 4.1.1.31). Catalysed by phosphoenolpyruvate carboxylase: VS868_16050.
Step 2: Oxaloacetate <=> L-Aspartate. Reaction R00355.
Step 3: L-Aspartate <=> Oxaloacetate. Reaction R00355.
Step 4: Oxaloacetate => Phosphoenolpyruvate. ATP + Oxaloacetate <=> ADP + Phosphoenolpyruvate + CO2 (R00341, EC 4.1.1.49). Catalysed by phosphoenolpyruvate carboxykinase (ATP): pckA (VS868_05425), pckA (VS868_07940).

Further reactions:
  Acetyl-CoA => Malonyl-CoA. ATP + Acetyl-CoA + HCO3- <=> ADP + Orthophosphate + Malonyl-CoA (R00742, EC 6.4.1.2). Catalysed by acetyl-CoA carboxylase, biotin carboxylase subunit: accC (VS868_07765), accC (VS868_13750); acetyl-CoA carboxylase carboxyl transferase subunit beta: accD (VS868_02515); acetyl-CoA carboxylase biotin carboxyl carrier protein: accB (VS868_07760).
  (2S)-Ethylmalonyl-CoA <=> (2R)-Ethylmalonyl-CoA (R09979, EC 5.1.99.1). Catalysed by methylmalonyl-CoA/ethylmalonyl-CoA epimerase: mce.
  Glycine => L-Serine. 5,10-Methylenetetrahydrofolate + Glycine + H2O <=> Tetrahydrofolate + L-Serine (R00945, EC 2.1.2.1). Catalysed by glycine hydroxymethyltransferase: glyA (VS868_16155).
  Acetate => Acetyl-CoA. ATP + Acetate + CoA <=> AMP + Diphosphate + Acetyl-CoA (R00235, EC 6.2.1.1). Catalysed by acetyl-CoA synthetase: acs (VS868_14380).
  Formate + Tetrahydrofolate => 10-Formyltetrahydrofolate. Tetrahydrofolate + Formate + ATP <=> ADP + Orthophosphate + 10-Formyltetrahydrofolate (R00943, EC 6.3.4.3). Catalysed by formate--tetrahydrofolate ligase: VS868_14955.
  5,10-Methylenetetrahydrofolate => 5-Methyltetrahydrofolate. 5-Methyltetrahydrofolate + NAD+ <=> 5,10-Methylenetetrahydrofolate + NADH + H+ (R07168, EC 1.5.1.54). Catalysed by methylenetetrahydrofolate reductase (NADH): metF (VS868_01040).
  L-Serine => O-Acetyl-L-serine. L-Serine + Acetyl-CoA <=> O-Acetyl-L-serine + CoA (R00586, EC 2.3.1.30). Catalysed by serine O-acetyltransferase: epsC (VS868_14840).
  (S)-Malate <=> Acetyl-CoA + Glyoxylate. (S)-Malate + CoA <=> Acetyl-CoA + H2O + Glyoxylate (R00472, EC 2.3.3.9). Catalysed by malate synthase: aceB (VS868_13050).
  Pyruvate => Acetyl-CoA. Pyruvate + CoA + NAD+ <=> Acetyl-CoA + CO2 + NADH + H+ (R00209, EC 1.2.1.104). Catalysed by pyruvate dehydrogenase E1 component subunit alpha: pdhA (VS868_09915); dihydrolipoyl dehydrogenase: lpdA; pyruvate dehydrogenase E2 component (dihydrolipoyllysine-residue acetyltransferase): VS868_09920.
  2-Oxoglutarate => Succinyl-CoA. 2-Oxoglutarate + CoA + NAD+ <=> Succinyl-CoA + CO2 + NADH + H+ (R08549, EC 1.2.1.105). Catalysed by dihydrolipoyl dehydrogenase: lpdA.
  alpha-D-Glucose 6-phosphate <=> beta-D-Fructose 6-phosphate (R02740, EC 5.3.1.9). Catalysed by glucose-6-phosphate isomerase: pgi.
  L-Serine => Ammonia + Pyruvate. L-Serine <=> Pyruvate + Ammonia (R00220, EC 4.3.1.19). Catalysed by threonine dehydratase: ilvA (VS868_00185).

Modules complete in this genome:
  Citrate cycle, second carbon oxidation, 2-oxoglutarate => oxaloacetate (M00011)
  Glyoxylate cycle (M00012)
  Glycolysis, core module involving three-carbon compounds (M00002)
  Glycolysis (Embden-Meyerhof pathway), glucose => pyruvate (M00001)
  Pentose phosphate pathway, non-oxidative phase, fructose-6P => ribose-5P (M00007)
  Glycine cleavage system (M00621)
  Phosphate acetyltransferase-acetate kinase pathway, acetyl-CoA => acetate (M00579)
  CAM (Crassulacean acid metabolism), dark (M00168)
